gallate degradation III (anaerobic) in Diaphorobacter nitroreducens
Subsystem of Diaphorobacter-nitroreducens (paromita98/RECONSTRUCTION-OF-GENOME-SCALE-METABOLIC-MODEL), a genome-scale metabolic model of Diaphorobacter nitroreducens. It holds 16 reactions and 10 genes.

1. (3R)-3-Hydroxybutanoyl-CoA hydro-lyase, EC 4.2.1.150
   (R)-3-Hydroxybutanoyl-CoA ⇌ H2O + Crotonyl-CoA  (cytosol)

2. (S)-3-Hydroxybutanoyl-CoA hydro-lyase, EC 4.2.1.150
   (S)-3-Hydroxybutyryl-CoA ⇌ H2O + Crotonyl-CoA  (cytosol)

3. rxn03874, EC 4.2.1.150
   H2O + H+ + Crotonyl-CoA ⇌ 3-Hydroxybutanoyl-CoA  (cytosol)

4. Butyryl-CoA dehydrogenase (Etf complex), EC 1.3.1.109
   2 NADH + Crotonyl-CoA + 2 Oxidizedferredoxin → 2 NAD + Butyryl-CoA + 2 Reducedferredoxin  (cytosol)
   Genes: NZ_CP016278_1_1114588_1115733 or NZ_CP016278_1_3084849_3083740 or NZ_CP016278_1_3114427_3115554 or NZ_CP016278_1_3726821_3728005 or NZ_CP016278_1_3732605_3733732 or NZ_CP016278_1_375256_374084

5. Butanoyl-CoA:acetate CoA-transferase, EC 2.8.3.1, 2.8.3.8
   Acetate + Butyryl-CoA ⇌ Acetyl-CoA + Butyrate  (cytosol)
   Genes: (NZ_CP016278_1_1166246_1165617 or NZ_CP016278_1_3933684_3934307) and NZ_CP016278_1_1166960_1165629

6. acetyl-CoA:phosphate acetyltransferase, EC 2.3.1.8
   Phosphate + Acetyl-CoA ⇌ CoA + Acetylphosphate  (cytosol)

7. ATP:acetate phosphotransferase, EC 2.7.2.1
   ATP + Acetate ⇌ ADP + Acetylphosphate  (cytosol)
   Genes: NZ_CP016278_1_829973_831145

8. Acetoacetyl-CoA:acetate CoA-transferase, EC 2.8.3.1, 2.8.3.8
   Acetate + Acetoacetyl-CoA ⇌ Acetyl-CoA + Acetoacetate  (cytosol)
   Genes: (NZ_CP016278_1_1166246_1165617 or NZ_CP016278_1_3933684_3934307) and NZ_CP016278_1_1166960_1165629

9. 3-hydroxy-5-oxohexanoyl-CoA:acetate CoA-transferase, EC 2.8.3.1, 2.8.3.8
   H+ + Acetyl-CoA + 3-Hydroxy-5-oxohexanoate ⇌ Acetate + 3-Hydroxy-5-oxohexanoyl-CoA  (cytosol)
   Genes: (NZ_CP016278_1_1166246_1165617 or NZ_CP016278_1_3933684_3934307) and NZ_CP016278_1_1166960_1165629

10. Acyl-CoA:acetate CoA-transferase, EC 2.8.3.1, 2.8.3.8
   Acetate + Acyl-CoA → H+ + Acetyl-CoA + Alkanate  (cytosol)
   Genes: (NZ_CP016278_1_1166246_1165617 or NZ_CP016278_1_3933684_3934307) and NZ_CP016278_1_1166960_1165629

11. rxn07624, EC 2.3.1.-
   CoA + 3-Hydroxy-5-oxohexanoyl-CoA ⇌ H+ + Acetyl-CoA + (S)-3-Hydroxybutyryl-CoA  (cytosol)

12. Acetyl-CoA:hexanoate-CoA transferase, EC 2.8.3.1, 2.8.3.8
   Acetyl-CoA + Hexanoate ⇌ Acetate + Hexanoyl-CoA  (cytosol)
   Genes: (NZ_CP016278_1_1166246_1165617 or NZ_CP016278_1_3933684_3934307) and NZ_CP016278_1_1166960_1165629

13. Gallate carboxy-lyase, EC 4.1.1.59
   H+ + Gallate → CO2 + Pyrogallol  (cytosol)

14. 1,2,3,5-Tetrahydroxybenzene:1,2,3-trihydroxybenzene hydroxytransferase, EC 1.97.1.2
   Pyrogallol ⇌ Phloroglucinol  (cytosol)

15. dihydrophloroglucinol:NADP+ oxidoreductase, EC 1.3.1.57
   NADP + Dihydrophloroglucinol ⇌ H+ + NADPH + Phloroglucinol  (cytosol)

16. rxn07622, EC 3.7.1.-
   H2O + Dihydrophloroglucinol → H+ + 3-Hydroxy-5-oxohexanoate  (cytosol)